A KEGG organism pathway
Organism: Corynebacterium pseudotuberculosis Cp162 (Prokaryotes > Bacteria > Actinomycetota > Corynebacterium)
Derived from the reference map by orthology, which does not show that the pathway is active here.

Reaction sequence 1:
Step 1: Cob(II)yrinate a,c diamide => Adenosyl cobyrinate a,c diamide. 2 ATP + 2 Cob(II)yrinate a,c diamide + [Reduced NADPH---hemoprotein reductase] <=> 2 Triphosphate + 2 Adenosyl cobyrinate a,c diamide + [Oxidized NADPH---hemoprotein reductase] (R12184, EC 2.5.1.17). Catalysed by cob(I)alamin adenosyltransferase: CP162_08765; cob(I)alamin adenosyltransferase: cobO (CP162_04615).
Step 2: Adenosyl cobyrinate a,c diamide => Adenosyl cobyrinate hexaamide. Adenosyl cobyrinate a,c diamide + 4 L-Glutamine + 4 ATP + 4 H2O <=> Adenosyl cobyrinate hexaamide + 4 L-Glutamate + 4 Orthophosphate + 4 ADP (R05225, EC 6.3.5.10). Catalysed by adenosylcobyric acid synthase: CP162_04580.
Step 3: Adenosyl cobyrinate hexaamide => Adenosyl cobinamide. ATP + Adenosyl cobyrinate hexaamide + (R)-1-Aminopropan-2-ol <=> ADP + Orthophosphate + Adenosyl cobinamide (R07302, EC 6.3.1.10). Catalysed by adenosylcobinamide-phosphate synthase: cobD (CP162_07645).
Step 4: Adenosyl cobinamide => Adenosyl cobinamide phosphate. Adenosyl cobinamide + ATP <=> Adenosyl cobinamide phosphate + ADP (R05221, EC 2.7.1.156). Catalysed by adenosylcobinamide kinase / adenosylcobinamide-phosphate guanylyltransferase: CP162_03915. Alternatively: Adenosyl cobinamide + GTP <=> Adenosyl cobinamide phosphate + GDP (R06558, EC 2.7.1.156). Catalysed by adenosylcobinamide kinase / adenosylcobinamide-phosphate guanylyltransferase: CP162_03915.
* Alternative to steps 3-4: Adenosyl cobyrinate hexaamide => Adenosyl cobinamide phosphate. Adenosyl cobyrinate hexaamide + D-1-Aminopropan-2-ol O-phosphate + ATP <=> Adenosyl cobinamide phosphate + ADP + Orthophosphate (R06529, EC 6.3.1.10). Catalysed by adenosylcobinamide-phosphate synthase: cobD.
Step 5: Adenosyl cobinamide phosphate => Adenosine-GDP-cobinamide. Adenosyl cobinamide phosphate + GTP <=> Adenosine-GDP-cobinamide + Diphosphate (R05222, EC 2.7.7.62). Catalysed by adenosylcobinamide kinase / adenosylcobinamide-phosphate guanylyltransferase: CP162_03915.
Step 6: New starting compound: Dimethylbenzimidazole => N1-(5-Phospho-alpha-D-ribosyl)-5,6-dimethylbenzimidazole. Nicotinate D-ribonucleotide + Dimethylbenzimidazole <=> Nicotinate + N1-(5-Phospho-alpha-D-ribosyl)-5,6-dimethylbenzimidazole + H+ (R04148, EC 2.4.2.21). Catalysed by nicotinate-nucleotide--dimethylbenzimidazole phosphoribosyltransferase: cobT (CP162_03910).
Step 7: N1-(5-Phospho-alpha-D-ribosyl)-5,6-dimethylbenzimidazole => alpha-Ribazole. N1-(5-Phospho-alpha-D-ribosyl)-5,6-dimethylbenzimidazole + H2O <=> alpha-Ribazole + Orthophosphate (R04594, EC 3.1.3.73). Catalysed by ribonuclease H / adenosylcobalamin/alpha-ribazole phosphatase: CP162_07610.
Step 8: Adenosine-GDP-cobinamide + alpha-Ribazole => Cobamide coenzyme. Cobamide coenzyme + GMP <=> Adenosine-GDP-cobinamide + alpha-Ribazole (R05223, EC 2.7.8.26). Catalysed by adenosylcobinamide-GDP ribazoletransferase: CP162_03905.

Reaction sequence 2:
Step 1: L-Glutamyl-tRNA(Glu) => (S)-4-Amino-5-oxopentanoate. L-Glutamyl-tRNA(Glu) + NADPH + H+ <=> (S)-4-Amino-5-oxopentanoate + tRNA(Glu) + NADP+ (R04109, EC 1.2.1.70). Catalysed by glutamyl-tRNA reductase: CP162_01490.
Step 2: (S)-4-Amino-5-oxopentanoate => 5-Aminolevulinate. 5-Aminolevulinate <=> (S)-4-Amino-5-oxopentanoate (R02272, EC 5.4.3.8). Catalysed by glutamate-1-semialdehyde 2,1-aminomutase: hemL (CP162_01535).
Step 3: 5-Aminolevulinate => Porphobilinogen. 2 5-Aminolevulinate <=> Porphobilinogen + 2 H2O (R00036, EC 4.2.1.24). Catalysed by porphobilinogen synthase: hemB (CP162_01505).
Step 4: Porphobilinogen => Hydroxymethylbilane. 4 Porphobilinogen + H2O <=> Hydroxymethylbilane + 4 Ammonia (R00084, EC 2.5.1.61). Catalysed by hydroxymethylbilane synthase: hemC (CP162_01495).
Step 5: Hydroxymethylbilane => Uroporphyrinogen III. Hydroxymethylbilane <=> Uroporphyrinogen III + H2O (R03165, EC 4.2.1.75). Catalysed by uroporphyrinogen III methyltransferase / synthase: CP162_01500.
Step 6: Uroporphyrinogen III => Coproporphyrinogen III. Uroporphyrinogen III <=> Coproporphyrinogen III + 4 CO2 (R03197, EC 4.1.1.37). Catalysed by uroporphyrinogen decarboxylase: hemE (CP162_01520).
Step 7: Coproporphyrinogen III => Coproporphyrin III. Coproporphyrinogen III + 3 Oxygen <=> Coproporphyrin III + 3 Hydrogen peroxide (R04178, EC 1.3.3.15). Catalysed by protoporphyrinogen/coproporphyrinogen III oxidase: CP162_01525.
Step 8: Coproporphyrin III => Fe-coproporphyrin III. Fe-coproporphyrin III + 2 H+ <=> Coproporphyrin III + Fe2+ (R11329, EC 4.99.1.9). Catalysed by protoporphyrin/coproporphyrin ferrochelatase: CP162_05710.
Step 9: Fe-coproporphyrin III => Heme. Fe-coproporphyrin III + 2 Hydrogen peroxide <=> Heme + 2 CO2 + 4 H2O (R11522, EC 1.3.98.5). Catalysed by hydrogen peroxide-dependent heme synthase: CP162_05085.

Reaction sequence 3:
Step 1: Uroporphyrinogen III => Precorrin 2. 2 S-Adenosyl-L-methionine + Uroporphyrinogen III <=> 2 S-Adenosyl-L-homocysteine + Precorrin 2 (R03194, EC 2.1.1.107). Catalysed by uroporphyrin-III C-methyltransferase: cobA (CP162_04640); uroporphyrinogen III methyltransferase / synthase: CP162_01500.
Step 2: Precorrin 2 => Precorrin 3A. S-Adenosyl-L-methionine + Precorrin 2 <=> S-Adenosyl-L-homocysteine + Precorrin 3A + H+ (R03948, EC 2.1.1.130). Catalysed by precorrin-2 C20-methyltransferase / precorrin-3B C17-methyltransferase: cobJ (CP162_05965).
Step 3: Precorrin 3A => Precorrin 3B. Precorrin 3A + Oxygen + NADH + H+ <=> Precorrin 3B + NAD+ + H2O (R05217, EC 1.14.13.83). Catalysed by precorrin-3B synthase: CP162_05975.
Step 4: Precorrin 3B => Precorrin 4. S-Adenosyl-L-methionine + Precorrin 3B <=> S-Adenosyl-L-homocysteine + Precorrin 4 (R05180, EC 2.1.1.131). Catalysed by precorrin-2 C20-methyltransferase / precorrin-3B C17-methyltransferase: cobJ.
Step 5: Precorrin 4 => Precorrin 5. S-Adenosyl-L-methionine + Precorrin 4 <=> S-Adenosyl-L-homocysteine + Precorrin 5 (R05181, EC 2.1.1.133). Catalysed by precorrin-4/cobalt-precorrin-4 C11-methyltransferase: cobM (CP162_05955).
Step 6: Precorrin 5 => Precorrin 6X. Precorrin 6X + Acetate + S-Adenosyl-L-homocysteine <=> Precorrin 5 + S-Adenosyl-L-methionine + H2O (R05219, EC 2.1.1.152). Catalysed by precorrin-6A synthase: cobF (CP162_03195).
Step 7: Precorrin 6X => Precorrin 6Y. Precorrin 6Y + NADP+ <=> Precorrin 6X + NADPH + H+ (R05150, EC 1.3.1.54). Catalysed by precorrin-6A/cobalt-precorrin-6A reductase: CP162_05960.
Step 8: Precorrin 6Y => Precorrin 8X. 2 S-Adenosyl-L-methionine + Precorrin 6Y <=> 2 S-Adenosyl-L-homocysteine + Precorrin 8X + CO2 (R05149, EC 2.1.1.132). Catalysed by precorrin-6B C5,15-methyltransferase / cobalt-precorrin-6B C5,C15-methyltransferase: CP162_05950.
Step 9: Precorrin 8X <=> Hydrogenobyrinate (R05177, EC 5.4.99.61). Catalysed by precorrin-8X/cobalt-precorrin-8 methylmutase: CP162_05970.
Step 10: Hydrogenobyrinate => Hydrogenobyrinate a,c diamide. Hydrogenobyrinate + 2 L-Glutamine + 2 ATP + 2 H2O <=> Hydrogenobyrinate a,c diamide + 2 Orthophosphate + 2 L-Glutamate + 2 ADP (R05224, EC 6.3.5.9). Catalysed by cobyrinic acid a,c-diamide synthase: CP162_04620.
Step 11: Hydrogenobyrinate a,c diamide => Cob(II)yrinate a,c diamide. Hydrogenobyrinate a,c diamide + Cobalt ion + ATP + H2O <=> Cob(II)yrinate a,c diamide + Orthophosphate + ADP + H+ (R05227, EC 6.6.1.2). Catalysed by cobaltochelatase CobN: cobN (CP162_05980).

Reaction sequence 4 (genes listed for only part of it):
Step 1: L-Glutamate => L-Glutamyl-tRNA(Glu). tRNA(Glu) + L-Glutamate + ATP <=> L-Glutamyl-tRNA(Glu) + Diphosphate + AMP (R05578, EC 6.1.1.17). Catalysed by glutamyl-tRNA synthetase: CP162_06580, CP162_00835.
Step 2: L-Glutamyl-tRNA(Glu) => (S)-4-Amino-5-oxopentanoate. Reaction R04109 (CP162_01490), as in step 1 of reaction sequence 2.
Step 3: (S)-4-Amino-5-oxopentanoate => 5-Aminolevulinate. Reaction R02272 (hemL), as in step 2 of reaction sequence 2.
Step 4: 5-Aminolevulinate => Porphobilinogen. Reaction R00036 (hemB), as in step 3 of reaction sequence 2.
Step 5: Porphobilinogen => Hydroxymethylbilane. Reaction R00084 (hemC), as in step 4 of reaction sequence 2.
Step 6: Hydroxymethylbilane => Uroporphyrinogen III. Reaction R03165 (CP162_01500), as in step 5 of reaction sequence 2.
Step 7: Uroporphyrinogen III => Coproporphyrinogen III. Reaction R03197 (hemE), as in step 6 of reaction sequence 2.
Step 8: Coproporphyrinogen III => Protoporphyrinogen IX. Reaction R03220 or R06895. No gene is listed for this step.
Step 9: Protoporphyrinogen IX => Protoporphyrin. Protoporphyrinogen IX + 3 Oxygen <=> Protoporphyrin + 3 Hydrogen peroxide (R03222, EC 1.3.3.4). Catalysed by protoporphyrinogen/coproporphyrinogen III oxidase: CP162_01525.
Step 10: Protoporphyrin => Heme. Protoporphyrin + Fe2+ <=> Heme + 2 H+ (R00310, EC 4.98.1.1). Catalysed by protoporphyrin/coproporphyrin ferrochelatase: CP162_05710.

Further reactions:
* Cobalt-sirohydrochlorin => Cobalt-factor III. Cobalt-sirohydrochlorin + S-Adenosyl-L-methionine <=> Cobalt-factor III + S-Adenosyl-L-homocysteine (R05808, EC 2.1.1.151). Catalysed by precorrin-2 C20-methyltransferase / precorrin-3B C17-methyltransferase: cobJ.
* Cobalt-precorrin 4 => Cobalt-precorrin 5A. Cobalt-precorrin 4 + S-Adenosyl-L-methionine <=> Cobalt-precorrin 5A + S-Adenosyl-L-homocysteine (R05810, EC 2.1.1.271). Catalysed by precorrin-4/cobalt-precorrin-4 C11-methyltransferase: cobM.
* Cobalt-precorrin 6 => Cobalt-dihydro-precorrin 6. Cobalt-precorrin 6 + NADH + H+ <=> Cobalt-dihydro-precorrin 6 + NAD+ (R05812, EC 1.3.1.106). Catalysed by precorrin-6A/cobalt-precorrin-6A reductase: CP162_05960.
* Cobalt-dihydro-precorrin 6 => Cobalt-precorrin 7. Cobalt-dihydro-precorrin 6 + S-Adenosyl-L-methionine <=> Cobalt-precorrin 7 + S-Adenosyl-L-homocysteine + CO2 (R07774, EC 2.1.1.196). Catalysed by precorrin-6B C5,15-methyltransferase / cobalt-precorrin-6B C5,C15-methyltransferase: CP162_05950.
* Cobalt-precorrin 7 => Cobalt-precorrin 8. Cobalt-precorrin 7 + S-Adenosyl-L-methionine <=> Cobalt-precorrin 8 + S-Adenosyl-L-homocysteine (R07775, EC 2.1.1.289). Catalysed by precorrin-6B C5,15-methyltransferase / cobalt-precorrin-6B C5,C15-methyltransferase: CP162_05950.
* Cobalt-precorrin 8 <=> Cobyrinate (R05814, EC 5.4.99.60). Catalysed by precorrin-8X/cobalt-precorrin-8 methylmutase: CP162_05970.
* Cobyrinate => Cob(II)yrinate a,c diamide. Cobyrinate + 2 L-Glutamine + 2 ATP + 2 H2O <=> Cob(II)yrinate a,c diamide + 2 L-Glutamate + 2 ADP + 2 Orthophosphate (R05815, EC 6.3.5.11). Catalysed by cobyrinic acid a,c-diamide synthase: CP162_04620.
* Fe-coproporphyrin III => Heme. Fe-coproporphyrin III + 2 S-Adenosyl-L-methionine <=> Heme + 2 CO2 + 2 5'-Deoxyadenosine + 2 L-Methionine (R12002, EC 1.3.98.6). Catalysed by AdoMet-dependent heme synthase: CP162_06405.
* Cob(I)yrinate a,c diamide => Adenosyl cobyrinate a,c diamide. Cob(I)yrinate a,c diamide + ATP <=> Adenosyl cobyrinate a,c diamide + Triphosphate (R05220, EC 2.5.1.17). Catalysed by cob(I)alamin adenosyltransferase: CP162_08765; cob(I)alamin adenosyltransferase: cobO.
* Uroporphyrinogen I => Coproporphyrinogen I. Uroporphyrinogen I <=> Coproporphyrinogen I + 4 CO2 (R04972, EC 4.1.1.37). Catalysed by uroporphyrinogen decarboxylase: hemE.
* Protoporphyrin => Magnesium protoporphyrin. ATP + Protoporphyrin + Magnesium cation + H2O <=> ADP + Orthophosphate + Magnesium protoporphyrin + 2 H+ (R03877, EC 6.6.1.1). Catalysed by magnesium chelatase subunit I: CP162_04605.
* Heme => Heme O. Heme + H2O + trans,trans-Farnesyl diphosphate <=> Heme O + Diphosphate (R07411, EC 2.5.1.141). Catalysed by heme o synthase: CP162_05595.
* Heme O => Heme A. Heme O + H2O + 2 Acceptor <=> Heme A + 2 Reduced acceptor (R07412, EC 1.17.99.9). Catalysed by heme a synthase: CP162_05600.
* Heme => Biliverdin + Fe2+. Heme + 6 Reduced ferredoxin + 3 Oxygen + 6 H+ <=> Biliverdin + Fe2+ + CO + 6 Oxidized ferredoxin + 3 H2O (R11579, EC 1.14.15.20). Catalysed by heme oxygenase (biliverdin-producing, ferredoxin): CP162_07565.
* Cob(I)alamin => Cobamide coenzyme. ATP + Cob(I)alamin <=> Triphosphate + Cobamide coenzyme (R01492, EC 2.5.1.17). Catalysed by cob(I)alamin adenosyltransferase: CP162_08765; cob(I)alamin adenosyltransferase: cobO.
* Cobinamide => Adenosyl cobinamide. ATP + Cobinamide <=> Triphosphate + Adenosyl cobinamide (R07268, EC 2.5.1.17). Catalysed by cob(I)alamin adenosyltransferase: CP162_08765; cob(I)alamin adenosyltransferase: cobO.

Name of this pathway: Porphyrin metabolism - Corynebacterium pseudotuberculosis Cp162
KEGG pathway cou00860
Class: Metabolism > Metabolism of cofactors and vitamins

Modules complete in this genome:
* Cobalamin biosynthesis, cobyrinate a,c-diamide => cobalamin (M00122)
* Heme biosynthesis, bacteria, glutamyl-tRNA => coproporphyrin III => heme (M00926)
